acetylene degradation in an organism or community that the file does not name
Subsystem of akk_GCF_023516715.1 (Zhangjyfree/fast-mic-manuscript), a genome-scale metabolic model of an organism or community that the file does not name. It holds 3 reactions and 4 genes.

1. acetaldehyde:NAD+ oxidoreductase (CoA-acetylating) (rxn00171_c0), EC 1.2.1.10
   NAD + CoA + Acetaldehyde <-> H+ + NADH + Acetyl-CoA  (cytosol)

2. Glycerol:NAD+ oxidoreductase (rxn00763_c0), EC 1.1.1.21
   NAD + Glycerol <-> H+ + NADH + D-Glyceraldehyde  (cytosol)
   Genes: NZ_JAMGSI010000001_1_1048 or NZ_JAMGSI010000001_1_1079 or NZ_JAMGSI010000001_1_321 or NZ_JAMGSI010000002_1_384

3. butanal:NAD+ oxidoreductase (CoA-acylating) (rxn00869_c0), EC 1.2.1.10
   NAD + CoA + Butanal <-> H+ + NADH + Butyryl-CoA  (cytosol)

Genes: NZ_JAMGSI010000001_1_1048, NZ_JAMGSI010000001_1_1079, NZ_JAMGSI010000001_1_321, NZ_JAMGSI010000002_1_384